MegaModel for ASV00001 from 2 GCFs (ModelSEED/ProjectNotebooks): Aminosugar metabolism
Organism: an organism or community that the file does not name
4 reactions and 4 genes.
The model file names no subsystems; reactions are grouped by the subsystem or pathway that their identifiers have in BiGG, VMH, KEGG or MetaCyc, so a group may be only a fragment of its pathway.

reaction | equation | compartment | EC | gene rule | PMID
ACGAM2E: N-Acetylglucosamine 2-Epimerase | N-acetyl-D-glucosamine <-> N-acetyl-D-mannosamine | cytosol | 5.1.3.8 | A4V09_RS07650 | -
UAG2EMA: UDP-N-acetyl-D-glucosamine 2-epimerase (Hydrolysis) | H2O + UDP-N-acetyl-alpha-D-glucosamine(2-) <-> N-acetyl-D-mannosamine + H+ + UDP | cytosol | 3.2.1.183, 5.1.3.14, 5.1.3.7 | A4V09_RS01985 | -
UACMAMAT: beta-1,4-N-acetylmannosaminyltransferase | UDP-N-acetyl-D-mannosamine + Undecaprenyl diphospho N-acetyl-glucosamine <-> N-Acetyl-beta-D-mannosaminyl-1,4-N-acetyl-D- glucosaminyldiphosphoundecaprenol + H+ + UDP | cytosol | 2.4.1.187 | - | -
UAGCVT_r: UDP-N-acetylglucosamine 1-carboxyvinyltransferase (EC 2.5.1.7) | Phosphoenolpyruvate + UDP-N-acetyl-alpha-D-glucosamine(2-) <-> UDP-N-acetyl-3-O-(1-carboxyvinyl)-D-glucosamine + phosphate | cytosol | 2.5.1.7 | A4V09_RS20645 or A4V09_RS02725 | -